Glycolysis/gluconeogenesis in Escherichia coli P0305260 4
Subsystem of AGORA2 Escherichia coli P0305260 4, a genome-scale metabolic model of Escherichia coli P0305260 4, version 2.01. It holds 33 reactions and 41 genes.

- H2O + Salicin 6-phosphate -> 2-(Hydroxymethyl)phenol + D-Glucose 6-phosphate in the cytosol. 6-phospho-beta-glucosidase (EC 3.2.1.86), encoded by ECP03052604_RS15355 or ECP03052604_RS20085.
- D-Glucose 6-phosphate <-> beta-D-glucose 6-phosphate in the cytosol. alpha-D-Glucose 6-phosphate ketol-isomerase (EC 5.3.1.9), encoded by ECP03052604_RS21630.
- beta-D-glucose 6-phosphate <-> D-Fructose 6-phosphate in the cytosol. beta-D-Glucose 6-phosphate ketol-isomerase (EC 5.3.1.9), encoded by ECP03052604_RS21630.
- ATP + D-Fructose 6-phosphate -> ADP + D-Fructose 1,6-bisphosphate + H+ in the cytosol. Phosphofructokinase (EC 2.7.1.11), encoded by 1116193.3.1736_23.peg or 1116193.3.4163_22.peg.
- D-Fructose 1,6-bisphosphate <-> Dihydroxyacetone phosphate + Glyceraldehyde 3-phosphate in the cytosol. Fructose-Bisphosphate Aldolase (EC 4.1.2.13), encoded by 1116193.3.2164_4.peg or 1116193.3.3051_5.peg.
- Dihydroxyacetone phosphate <-> Glyceraldehyde 3-phosphate in the cytosol. Triose-Phosphate Isomerase (EC 5.3.1.1), encoded by 1116193.3.4167_45.peg.
- Glyceraldehyde 3-phosphate + NAD+ + phosphate <-> 3-Phospho-D-glyceroyl phosphate + H+ + NADH in the cytosol. Glyceraldehyde-3-Phosphate Dehydrogenase (EC 1.2.1.12, 1.2.1.59), encoded by 1116193.3.1414_11.peg.
- 3-Phospho-D-glyceroyl phosphate + H2O -> 3-Phospho-D-glycerate + H+ + phosphate in the cytosol. Acylphosphatase (EC 3.6.1.7), encoded by ECP03052604_RS04935.
- 3-Phospho-D-glycerate + ATP <-> 3-Phospho-D-glyceroyl phosphate + ADP in the cytosol. Phosphoglycerate Kinase (EC 2.7.2.3), encoded by 1116193.3.3052_30.peg.
- D-Glycerate 2-phosphate <-> 3-Phospho-D-glycerate in the cytosol. Phosphoglycerate Mutase (EC 5.4.2.1, 5.4.2.11, 5.4.2.12), encoded by 1116193.3.3870_34.peg or 1116193.3.4666_33.peg or 1116193.3.724_33.peg.
- D-Fructose 1,6-bisphosphate + H2O -> D-Fructose 6-phosphate + phosphate in the cytosol. Fructose-Bisphosphatase (EC 3.1.3.11), encoded by 1116193.3.3056_10.peg or 1116193.3.4173_10.peg or 1116193.3.4512_8.peg.
- D-Glucose 6-phosphate <-> D-Fructose 6-phosphate in the cytosol. Glucose-6-Phosphate Isomerase (EC 5.3.1.9), encoded by 1116193.3.4272_27.peg.
- beta D-Glucose 1-phosphate <-> beta-D-glucose 6-phosphate in the cytosol. phosphoglucomutase (EC 5.4.2.2), encoded by ECP03052604_RS07040.
- D-Glucose 1-phosphate <-> D-Glucose 6-phosphate in the cytosol. Phosphoglucomutase (EC 5.4.2.2, 5.4.2.5, 5.4.2.8), encoded by ECP03052604_RS03320.
- H2O + Salicin 6-phosphate -> 2-(Hydroxymethyl)phenol + beta-D-glucose 6-phosphate in the cytosol. Salicin 6 phosphate glucohydrolase (EC 3.2.1.86), encoded by ECP03052604_RS14160 or (ECP03052604_RS20085 or ECP03052604_RS15355).
- Arbutin 6-phosphate + H2O -> D-Glucose 6-phosphate + Hydroquinone in the cytosol. Arbutin 6-phosphate glucohydrolase (EC 3.2.1.86), encoded by ECP03052604_RS15355 or ECP03052604_RS20085.
- Arbutin 6-phosphate + H2O -> beta-D-glucose 6-phosphate + Hydroquinone in the cytosol. Arbutin 6-phosphate glucohydrolase (EC 3.2.1.86), encoded by ECP03052604_RS14160 or (ECP03052604_RS15355 or ECP03052604_RS20085).
- Acetate + ATP + CoA -> Acetyl-CoA + AMP + Diphosphate in the cytosol. Acetyl Coenzyme A Synthetase (EC 6.2.1.1), encoded by ECP03052604_RS21935.
- S-Acetyldihydrolipoamide + CoA <-> Acetyl-CoA + dihydrolipoamide in the cytosol. pyruvate dehydrogenase (dihydrolipoamide) reversible (EC 2.3.1.12), encoded by ECP03052604_RS00520.
- dihydrolipoamide + NAD+ -> H+ + lipoamide + NADH in the cytosol. pyruvate dehydrogenase (dihydrolipoamide dehydrogenase) (EC 1.8.1.4), encoded by ECP03052604_RS00525 or ECP03052604_RS00525 or ECP03052604_RS01455.
- Ethanol + NAD+ <-> Acetaldehyde + H+ + NADH in the cytosol. alcohol dehydrogenase (ethanol) (EC 1.1.1.1, 1.1.1.71), encoded by ECP03052604_RS22990 or ECP03052604_RS07615 or ECP03052604_RS01565 or ECP03052604_RS19005 or ECP03052604_RS06575.
- 6-Phospho-beta-D-glucosyl-(1,4)-D-glucose + H2O -> D-Glucose 6-phosphate + D-glucose in the cytosol. 6-phospho-beta-glucosidase (EC 3.2.1.86), encoded by ECP03052604_RS20085 or ECP03052604_RS15355.
- beta D-glucose <-> D-glucose in the cytosol. aldose 1-epimerase (glucose), reversible (EC 5.1.3.3), encoded by ECP03052604_RS03725.
- ATP + D-glucose -> ADP + D-Glucose 6-phosphate + H+ in the cytosol. Hexokinase (D-Glucose:ATP) (EC 2.7.1.1, 2.7.1.2), encoded by ECP03052604_RS12605.
- D-Glycerate 2-phosphate <-> H2O + Phosphoenolpyruvate in the cytosol. Enolase (EC 4.2.1.11), encoded by 1116193.3.2840_3.peg.
- ADP + H+ + Phosphoenolpyruvate -> ATP + Pyruvate in the cytosol. Pyruvate Kinase (EC 2.7.1.40), encoded by 1116193.3.1688_36.peg or 1116193.3.1876_36.peg.
- L-lactate + NAD+ <-> H+ + NADH + Pyruvate in the cytosol. L-Lactate Dehydrogenase (EC 1.1.1.27), encoded by ECP03052604_RS19505.
- ATP + H2O + Pyruvate -> AMP + 2 H+ + Phosphoenolpyruvate + phosphate in the cytosol. phosphoenolpyruvate synthase (EC 2.7.9.2), encoded by ECP03052604_RS08810.
- ATP + D-Fructose 1-phosphate -> ADP + D-Fructose 1,6-bisphosphate + H+ in the cytosol. fructose-1-phosphate kinase (EC 2.7.1.56), encoded by ECP03052604_RS11480 and unknown gene.
- D-Glucose 1-phosphate + H2O -> D-glucose + phosphate in the cytosol. Glucose-1-phosphatase, irreversible, encoded by ECP03052604_RS05110.
- ATP + D-Glucose 1-phosphate + H+ -> ADP alpha-D-glucoside(2-) + Diphosphate in the cytosol. glucose-1-phosphate adenylyltransferase (EC 2.7.7.27), encoded by unknown gene and ECP03052604_RS18125.
- ATP + beta D-glucose -> ADP + beta-D-glucose 6-phosphate + H+ in the cytosol. ATPD-glucose 6-phosphotransferase (EC 2.7.1.1), encoded by ECP03052604_RS12605.
- ATP + D-Tagatose 6-phosphate -> ADP + H+ + D-Tagatose 1,6-biphosphate in the cytosol. Phosphofructokinase (EC 2.7.1.11), encoded by (unknown gene and ECP03052604_RS11480) or ECP03052604_RS21055.